# Metabolic pathways - Paenibacillus barcinonensis (part 5 of 8)
KEGG pathway pbac01100
Organism: Paenibacillus barcinonensis (Prokaryotes > Bacteria > Bacilli > Paenibacillus)
The steps and any description are KEGG's general ones. This genome's genes are matched to them by orthology.

[Assimilatory nitrate reduction, nitrate => ammonia (module M00531, partly present)]
2) Nitrite <=> Ammonia. Ammonia + 3 NAD+ + 2 H2O <=> Nitrite + 3 NADH + 3 H+ (R00787, EC 1.7.1.4). Catalysed by nitrite reductase [NAD(P)H] small subunit: nirD (HUB98_08780); nitrite reductase [NAD(P)H] large subunit: HUB98_08775. Alternatively: Ammonia + 3 NADP+ + 2 H2O <=> Nitrite + 3 NADPH + 3 H+ (R00789, EC 1.7.1.4). Catalysed by nitrite reductase [NAD(P)H] small subunit: nirD; nitrite reductase [NAD(P)H] large subunit: HUB98_08775.

[Glycogen degradation, glycogen => glucose-6P (module M00855, partly present)]
1) Starch <=> D-Glucose 1-phosphate. Starch + Orthophosphate <=> Amylose + D-Glucose 1-phosphate (R02111, EC 2.4.1.1). Catalysed by glycogen phosphorylase: HUB98_00035; pullulanase: pulA (HUB98_10295), pulA (HUB98_10300).
2) D-Glucose 1-phosphate <=> D-Glucose 6-phosphate (R08639, EC 5.4.2.2). Catalysed by phosphoglucomutase: HUB98_14310.

[UDP-Xyl/L-Ara biosynthesis, UDP-Glc => UDP-Xyl => UDP-L-Ala (module M00997, partly present)]
1) UDP-glucose <=> UDP-glucuronate. UDP-glucose + H2O + 2 NAD+ <=> UDP-glucuronate + 2 NADH + 2 H+ (R00286, EC 1.1.1.22). Catalysed by UDPglucose 6-dehydrogenase: HUB98_23230.
2) UDP-glucuronate <=> UDP-D-xylose. UDP-glucuronate <=> UDP-D-xylose + CO2 (R01384, EC 4.1.1.35). Catalysed by UDP-glucuronate decarboxylase: HUB98_23185.
3) UDP-D-xylose <=> UDP-L-arabinose. Reaction R01473. No gene is listed for this step.

[GDP-Man biosynthesis, Fru-6P => GDP-Man (module M01000, partly present)]
1) D-Fructose 6-phosphate <=> D-Mannose 6-phosphate. D-Mannose 6-phosphate <=> D-Fructose 6-phosphate (R00772, EC 5.3.1.8). Catalysed by mannose-6-phosphate isomerase: HUB98_25070.
2) D-Mannose 6-phosphate <=> D-Mannose 1-phosphate. Reaction R01818. No gene is listed for this step.
3) D-Mannose 1-phosphate <=> GDP-mannose. GTP + D-Mannose 1-phosphate <=> Diphosphate + GDP-mannose (R00885, EC 2.7.7.13). Catalysed by mannose-1-phosphate guanylyltransferase: HUB98_23225.

[Further reactions]
* Propenoyl-CoA <=> Propanoyl-CoA. Propanoyl-CoA + NADP+ <=> Propenoyl-CoA + NADPH + H+ (R00919, EC 1.3.1.-). Catalysed by acrylyl-CoA reductase (NADPH): HUB98_28415.
* trans,trans-Farnesyl diphosphate <=> Presqualene diphosphate. 2 trans,trans-Farnesyl diphosphate <=> Diphosphate + Presqualene diphosphate (R00702, EC 2.5.1.96). Catalysed by 4,4'-diapophytoene synthase: HUB98_14530.
* 7,9,12-Octaketide intermediate 3 <=> Octaketide bicyclic intermediate. 7,9,12-Octaketide intermediate 3 <=> Octaketide bicyclic intermediate + H2O (R09305, EC 4.-.-.-). Catalysed by cyclase: HUB98_16755, HUB98_24345.
* Catechol <=> 2-Hydroxymuconate semialdehyde. Catechol + Oxygen <=> 2-Hydroxymuconate semialdehyde (R00816, EC 1.13.11.2). Catalysed by catechol 2,3-dioxygenase: HUB98_23300.
* 2-Hydroxymuconate <=> gamma-Oxalocrotonate (R03966, EC 5.3.2.6). Catalysed by 4-oxalocrotonate tautomerase: HUB98_15860.
* 4-Hydroxy-2-oxopentanoate <=> Pyruvate + Acetaldehyde. Acetaldehyde + Pyruvate <=> 4-Hydroxy-2-oxopentanoate (R00750, EC 4.1.3.39). Catalysed by 4-hydroxy 2-oxovalerate aldolase: HUB98_25245.
* Acetaldehyde <=> Acetyl-CoA. Acetaldehyde + CoA + NAD+ <=> Acetyl-CoA + NADH + H+ (R00228, EC 1.2.1.10). Catalysed by acetaldehyde dehydrogenase / alcohol dehydrogenase: adhE (HUB98_06995).
* 4-Methylcatechol <=> 2-Hydroxy-5-methyl-cis,cis-muconic semialdehyde. 4-Methylcatechol + Oxygen <=> 2-Hydroxy-5-methyl-cis,cis-muconic semialdehyde (R05295, EC 1.13.11.2). Catalysed by catechol 2,3-dioxygenase: HUB98_23300.
* 2-Hydroxy-5-methyl-cis,cis-muconate <=> 2-Oxo-5-methyl-cis-muconate (R05389, EC 5.3.2.6). Catalysed by 4-oxalocrotonate tautomerase: HUB98_15860.
* 2-Oxoglutarate <=> L-Glutamate. L-Glutamate + NADP+ + H2O <=> 2-Oxoglutarate + Ammonia + NADPH + H+ (R00248, EC 1.4.1.13, 1.4.1.4). Catalysed by glutamate dehydrogenase (NADP+): gdhA (HUB98_09780); glutamate synthase (NADPH) large chain: gltB (HUB98_23140); glutamate synthase (NADPH) small chain: HUB98_03390.
* 15-cis-Phytoene <=> all-trans-Phytofluene. 15-cis-Phytoene + Acceptor <=> all-trans-Phytofluene + Reduced acceptor (R09692, EC 1.3.99.28, 1.3.99.29, 1.3.99.31). Catalysed by phytoene desaturase: crtI (HUB98_14535).
* all-trans-Phytofluene <=> all-trans-zeta-Carotene. all-trans-Phytofluene + Acceptor <=> all-trans-zeta-Carotene + Reduced acceptor (R04787, EC 1.3.99.28, 1.3.99.29, 1.3.99.31). Catalysed by phytoene desaturase: crtI.
* all-trans-zeta-Carotene <=> all-trans-Neurosporene. all-trans-zeta-Carotene + Reduced acceptor + Oxygen <=> all-trans-Neurosporene + 2 H2O + Acceptor (R04798, EC 1.3.99.26, 1.3.99.28, 1.3.99.31). Catalysed by phytoene desaturase: crtI.
* all-trans-Neurosporene <=> Lycopene. all-trans-Neurosporene + Reduced acceptor + Oxygen <=> Lycopene + Acceptor + 2 H2O (R04800, EC 1.3.99.26, 1.3.99.31). Catalysed by phytoene desaturase: crtI.
* trans-Anhydromevalonate 5-phosphate <=> Isopentenyl phosphate. trans-Anhydromevalonate 5-phosphate <=> Isopentenyl phosphate + CO2 (R12895, EC 4.1.1.126). Catalysed by flavin prenyltransferase: HUB98_04990.
* L-2-Aminoadipate <=> 2-Oxoadipate. L-2-Aminoadipate + 2-Oxoglutarate <=> 2-Oxoadipate + L-Glutamate (R01939, EC 2.6.1.39). Catalysed by 2-aminoadipate transaminase: HUB98_01060, HUB98_08360, HUB98_25580.
* 2-Phosphoglycolate <=> Glycolate. 2-Phosphoglycolate + H2O <=> Glycolate + Orthophosphate (R01334, EC 3.1.3.18). Catalysed by phosphoglycolate phosphatase: HUB98_10450, HUB98_16205, HUB98_25850.
* Glyoxylate + L-Glutamate <=> 2-Oxoglutarate + Glycine. Glycine + 2-Oxoglutarate <=> Glyoxylate + L-Glutamate (R00372, EC 2.6.1.-). Catalysed by 2-aminoadipate transaminase: HUB98_01060, HUB98_08360, HUB98_25580.
* Glyoxylate <=> Glycine. L-Alanine + Glyoxylate <=> Pyruvate + Glycine (R00369, EC 2.6.1.-). Catalysed by 2-aminoadipate transaminase: HUB98_01060, HUB98_08360, HUB98_25580.
* Uridine <=> alpha-D-Ribose 1-phosphate. Uridine + Orthophosphate <=> Uracil + alpha-D-Ribose 1-phosphate (R01876, EC 2.4.2.2, 2.4.2.3). Catalysed by pyrimidine-nucleoside phosphorylase: HUB98_02845; uridine phosphorylase: HUB98_19560; purine/pyrimidine-nucleoside phosphorylase: HUB98_23775.
* D-Ribulose 1-phosphate <=> Glycerone phosphate. D-Ribulose 1-phosphate <=> Glycerone phosphate + Glycolaldehyde (R12696, EC 4.1.2.17). Catalysed by L-fuculose-phosphate aldolase: HUB98_02885.
* Demethylmenaquinol <=> Menaquinol. Demethylmenaquinol + S-Adenosyl-L-methionine <=> Menaquinol + S-Adenosyl-L-homocysteine (R09736, EC 2.1.1.163). Catalysed by demethylmenaquinone methyltransferase / 2-methoxy-6-polyprenyl-1,4-benzoquinol methylase: HUB98_05000.
* 4-Hydroxybenzoate + all-trans-Polyprenyl diphosphate <=> 4-Hydroxy-3-polyprenylbenzoate. all-trans-Polyprenyl diphosphate + 4-Hydroxybenzoate <=> 4-Hydroxy-3-polyprenylbenzoate + Diphosphate (R05000, EC 2.5.1.39). Catalysed by 4-hydroxybenzoate polyprenyltransferase: HUB98_04995.
* 4-Hydroxy-3-polyprenylbenzoate <=> 2-Polyprenylphenol. 2-Polyprenylphenol + CO2 <=> 4-Hydroxy-3-polyprenylbenzoate (R04985, EC 4.1.1.98). Catalysed by 4-hydroxy-3-polyprenylbenzoate decarboxylase: HUB98_00395; flavin prenyltransferase: HUB98_04990.
* 2-Methoxy-6-all-trans-polyprenyl-1,4-benzoquinol <=> 5-Methoxy-2-methyl-3-(all-trans-polyprenyl)benzene-1,4-diol. S-Adenosyl-L-methionine + 2-Methoxy-6-all-trans-polyprenyl-1,4-benzoquinol <=> S-Adenosyl-L-homocysteine + 5-Methoxy-2-methyl-3-(all-trans-polyprenyl)benzene-1,4-diol (R09737, EC 2.1.1.201). Catalysed by demethylmenaquinone methyltransferase / 2-methoxy-6-polyprenyl-1,4-benzoquinol methylase: HUB98_05000.
* beta-D-Glucuronoside <=> D-Glucuronate. H2O + beta-D-Glucuronoside <=> D-Glucuronate + Alcohol (R01478, EC 3.2.1.31). Catalysed by beta-glucuronidase: uidA (HUB98_02070).
* Xylitol <=> D-Xylulose. Xylitol + NAD+ <=> D-Xylulose + NADH + H+ (R01896, EC 1.1.1.14). Catalysed by L-iditol 2-dehydrogenase: HUB98_02745.
* D-Xylulose <=> D-Xylulose 5-phosphate. ATP + D-Xylulose <=> ADP + D-Xylulose 5-phosphate (R01639, EC 2.7.1.17). Catalysed by xylulokinase: xylB (HUB98_12795).
* N-Succinyl-2-L-amino-6-oxoheptanedioate <=> N-Succinyl-LL-2,6-diaminoheptanedioate. N-Succinyl-LL-2,6-diaminoheptanedioate + 2-Oxoglutarate <=> N-Succinyl-2-L-amino-6-oxoheptanedioate + L-Glutamate (R04475, EC 2.6.1.17). Catalysed by acetylornithine/N-succinyldiaminopimelate aminotransferase: HUB98_14095.
* (GlcA)2 (GlcNAc)1 (S)1 <=> (GlcA)1 (GlcNAc)1 (S)1. G13040 + H2O <=> G09660 + D-Glucuronate (R07818, EC 3.2.1.31). Catalysed by beta-glucuronidase: uidA.
* (3S)-3-Hydroxyadipyl-CoA <=> 3-Oxoadipyl-CoA. (3S)-3-Hydroxyadipyl-CoA + NAD+ <=> 3-Oxoadipyl-CoA + NADH + H+ (R06941, EC 1.1.1.157). Catalysed by 3-hydroxybutyryl-CoA dehydrogenase: HUB98_04760, HUB98_08835.
* L-Leucine <=> 4-Methyl-2-oxopentanoate. L-Leucine + 2-Oxoglutarate <=> 4-Methyl-2-oxopentanoate + L-Glutamate (R01090, EC 2.6.1.42). Catalysed by branched-chain amino acid aminotransferase: ilvE, HUB98_12760.
* 4-Methyl-2-oxopentanoate + Thiamin diphosphate <=> 3-Methyl-1-hydroxybutyl-ThPP + CO2 (R07601, EC 1.2.4.4). Catalysed by 2-oxoisovalerate dehydrogenase E1 component subunit alpha: HUB98_06710; 2-oxoisovalerate dehydrogenase E1 component subunit beta: HUB98_06705.
* 3-Methyl-1-hydroxybutyl-ThPP + Enzyme N6-(lipoyl)lysine <=> [Dihydrolipoyllysine-residue (2-methylpropanoyl)transferase] S-(3-methylbutanoyl)dihydrolipoyllysine + Thiamin diphosphate (R07602, EC 1.2.4.4). Catalysed by 2-oxoisovalerate dehydrogenase E1 component subunit alpha: HUB98_06710; 2-oxoisovalerate dehydrogenase E1 component subunit beta: HUB98_06705.
* [Dihydrolipoyllysine-residue (2-methylpropanoyl)transferase] S-(3-methylbutanoyl)dihydrolipoyllysine <=> 3-Methylbutanoyl-CoA + Enzyme N6-(dihydrolipoyl)lysine. 3-Methylbutanoyl-CoA + Enzyme N6-(dihydrolipoyl)lysine <=> CoA + [Dihydrolipoyllysine-residue (2-methylpropanoyl)transferase] S-(3-methylbutanoyl)dihydrolipoyllysine (R04097, EC 2.3.1.168). Catalysed by 2-oxoisovalerate dehydrogenase E2 component (dihydrolipoyl transacylase): HUB98_06700.
* Anthraniloyl-CoA <=> 2-Methylquinolin-4-ol. Anthraniloyl-CoA + 2 Malonyl-CoA <=> 2-Methylquinolin-4-ol + 3 CO2 + 3 CoA (R12049, EC 2.3.1.-). Catalysed by acyl carrier protein: HUB98_19300, HUB98_24300, acpP (HUB98_27795).
* Indoleglycerol phosphate <=> Indole. Indoleglycerol phosphate <=> Indole + D-Glyceraldehyde 3-phosphate (R02340, EC 4.2.1.20). Catalysed by tryptophan synthase alpha chain: HUB98_04930; tryptophan synthase beta chain: trpB.
* L-2-Amino-6-oxoheptanedioate <=> meso-2,6-Diaminoheptanedioate. meso-2,6-Diaminoheptanedioate + NADP+ + H2O <=> L-2-Amino-6-oxoheptanedioate + Ammonia + NADPH + H+ (R02755, EC 1.4.1.16). Catalysed by diaminopimelate dehydrogenase: HUB98_09795.
* Acetate <=> Acetyl-CoA. ATP + Acetate + CoA <=> AMP + Diphosphate + Acetyl-CoA (R00235, EC 6.2.1.1). Catalysed by acetyl-CoA synthetase: HUB98_00470, acsA (HUB98_07650).
* 5,10-Methylenetetrahydrofolate <=> 5-Methyltetrahydrofolate. 5-Methyltetrahydrofolate + NAD+ <=> 5,10-Methylenetetrahydrofolate + NADH + H+ (R07168, EC 1.5.1.54). Catalysed by methionine synthase / methylenetetrahydrofolate reductase (NADH): HUB98_07530.
* 2-Oxo-3-hydroxy-4-phosphobutanoate <=> O-Phospho-4-hydroxy-L-threonine. O-Phospho-4-hydroxy-L-threonine + 2-Oxoglutarate <=> 2-Oxo-3-hydroxy-4-phosphobutanoate + L-Glutamate (R05085, EC 2.6.1.52). Catalysed by phosphoserine aminotransferase: serC.
* Thiamin monophosphate <=> Thiamine. Thiamin monophosphate + H2O <=> Thiamine + Orthophosphate (R02135, EC 3.1.3.1, 3.1.3.100). Catalysed by alkaline phosphatase: HUB98_09640; ribosome biogenesis GTPase / thiamine phosphate phosphatase: rsgA (HUB98_07465), rsgA (HUB98_28490).
* Thiamine <=> Thiamin diphosphate. ATP + Thiamine <=> AMP + Thiamin diphosphate (R00619, EC 2.7.6.2). Catalysed by thiamine pyrophosphokinase: HUB98_03440.
* UDP-N-acetyl-alpha-D-glucosamine <=> UDP-2-acetamido-2,6-dideoxy-beta-L-arabino-hexos-4-ulose. UDP-N-acetyl-alpha-D-glucosamine <=> UDP-2-acetamido-2,6-dideoxy-beta-L-arabino-hexos-4-ulose + H2O (R09697, EC 4.2.1.115). Catalysed by UDP-N-acetylglucosamine 4,6-dehydratase: HUB98_11285.
* 2-trans,6-trans-Farnesal <=> Farnesoic acid. 2-trans,6-trans-Farnesal + NAD+ + H2O <=> Farnesoic acid + NADH + H+ (R08146, EC 1.2.1.3). Catalysed by aldehyde dehydrogenase (NAD+): HUB98_02765, HUB98_03615.
* L-Threonine <=> 2-Oxobutanoate. L-Threonine <=> 2-Oxobutanoate + Ammonia (R00996, EC 4.3.1.19). Catalysed by threonine dehydratase: ilvA (HUB98_20955).
* 7,8-Dihydroneopterin 3'-triphosphate <=> 6-Pyruvoyltetrahydropterin. 7,8-Dihydroneopterin 3'-triphosphate <=> 6-Pyruvoyltetrahydropterin + Triphosphate (R04286, EC 4.2.3.12). Catalysed by 6-pyruvoyltetrahydropterin/6-carboxytetrahydropterin synthase: HUB98_16520, queD.
* Ammonia <=> L-Glutamine. ATP + L-Glutamate + Ammonia <=> ADP + Orthophosphate + L-Glutamine (R00253, EC 6.3.1.2). Catalysed by glutamine synthetase: glnA (HUB98_04105), glnA (HUB98_25510).
* (2R)-3-Sulfolactate <=> 3-Sulfopyruvate. (2R)-3-Sulfolactate + NAD+ <=> 3-Sulfopyruvate + NADH + H+ (R07136, EC 1.1.1.37). Catalysed by malate dehydrogenase: mdh.
* L-Arginine <=> L-Ornithine + Urea. L-Arginine + H2O <=> L-Ornithine + Urea (R00551, EC 3.5.3.1). Catalysed by arginase: rocF (HUB98_18745).
* L-Aspartate 4-semialdehyde <=> L-2,4-Diaminobutanoate. L-Glutamate + L-Aspartate 4-semialdehyde <=> 2-Oxoglutarate + L-2,4-Diaminobutanoate (R06977, EC 2.6.1.76). Catalysed by diaminobutyrate-2-oxoglutarate transaminase: ectB (HUB98_13240), HUB98_21815.
* 3-Oxopropanoate <=> Acetyl-CoA. 3-Oxopropanoate + CoA + NAD+ <=> Acetyl-CoA + CO2 + NADH + H+ (R00705, EC 1.2.1.18, 1.2.1.27). Catalysed by malonate-semialdehyde dehydrogenase (acetylating) / methylmalonate-semialdehyde dehydrogenase: HUB98_18635.
* 3-Oxopropanoate <=> Acetyl-CoA. 3-Oxopropanoate + CoA + NADP+ <=> Acetyl-CoA + CO2 + NADPH + H+ (R00706, EC 1.2.1.18). Catalysed by malonate-semialdehyde dehydrogenase (acetylating) / methylmalonate-semialdehyde dehydrogenase: HUB98_18635.
* O-Phospho-L-homoserine <=> L-Threonine. O-Phospho-L-homoserine + H2O <=> L-Threonine + Orthophosphate (R01466, EC 4.2.3.1). Catalysed by threonine synthase: HUB98_10830.
* L-Xylulose 5-phosphate <=> L-Ribulose 5-phosphate. L-Ribulose 5-phosphate <=> L-Xylulose 5-phosphate (R03244, EC 5.1.3.22). Catalysed by L-ribulose-5-phosphate 3-epimerase: HUB98_02520, HUB98_18295.
* L-Ribulose 5-phosphate <=> D-Xylulose 5-phosphate (R05850, EC 5.1.3.4). Catalysed by L-ribulose-5-phosphate 4-epimerase: HUB98_16590.
* Acetoacetate <=> Acetone. Acetoacetate <=> Acetone + CO2 (R01366, EC 4.1.1.4). Catalysed by acetoacetate decarboxylase: HUB98_01770.
* L-Serine <=> Pyruvate. L-Serine <=> Pyruvate + Ammonia (R00220, EC 4.3.1.17, 4.3.1.19). Catalysed by L-serine dehydratase: sdaAB (HUB98_19795), sdaAA (HUB98_19800); threonine dehydratase: ilvA.
* 3-Aminopropanal <=> beta-Alanine. 3-Aminopropanal + NAD+ + H2O <=> beta-Alanine + NADH + H+ (R00904, EC 1.2.1.3). Catalysed by aldehyde dehydrogenase (NAD+): HUB98_02765, HUB98_03615.
* UDP-N-acetyl-alpha-D-glucosamine <=> UDP-N-acetyl-2-amino-2-deoxy-D-glucuronate. UDP-N-acetyl-alpha-D-glucosamine + 2 NAD+ + H2O <=> UDP-N-acetyl-2-amino-2-deoxy-D-glucuronate + 2 NADH + 2 H+ (R00421, EC 1.1.1.136). Catalysed by UDP-N-acetyl-D-glucosamine dehydrogenase: HUB98_07315.
* Decaprenol phosphate + UDP-N-acetyl-D-glucosamine <=> GlcNAc-pyrophosphoryldecaprenol. UDP-N-acetyl-D-glucosamine + Decaprenol phosphate <=> UMP + GlcNAc-pyrophosphoryldecaprenol (R12075, EC 2.7.8.35). Catalysed by UDP-GlcNAc:undecaprenyl-phosphate/decaprenyl-phosphate GlcNAc-1-phosphate transferase: HUB98_14290.
* S-Adenosyl-L-homocysteine <=> L-Homocysteine. S-Adenosyl-L-homocysteine + H2O <=> Adenosine + L-Homocysteine (R00192, EC 3.13.2.1). Catalysed by adenosylhomocysteinase: HUB98_08205.
* 1D-myo-Inositol 3-phosphate <=> myo-Inositol. 1D-myo-Inositol 3-phosphate + H2O <=> myo-Inositol + Orthophosphate (R01187, EC 3.1.3.25). Catalysed by myo-inositol-1(or 4)-monophosphatase: HUB98_20655.
* Glycerone <=> Glycerone phosphate. ATP + Glycerone <=> ADP + Glycerone phosphate (R01011, EC 2.7.1.29). Catalysed by triose/dihydroxyacetone kinase / FAD-AMP lyase (cyclizing): dhaK (HUB98_21675).
* N4-Acetylaminobutanal <=> 4-Acetamidobutanoate. N4-Acetylaminobutanal + NAD+ + H2O <=> 4-Acetamidobutanoate + NADH + H+ (R05050, EC 1.2.1.3). Catalysed by aldehyde dehydrogenase (NAD+): HUB98_02765, HUB98_03615.
* 1-Acyl-sn-glycerol 3-phosphate <=> Phosphatidate. Phosphatidate + CoA <=> 1-Acyl-sn-glycerol 3-phosphate + Acyl-CoA (R02241, EC 2.3.1.51). Catalysed by 1-acyl-sn-glycerol-3-phosphate acyltransferase: HUB98_05095.
* 2,5-Dioxopentanoate <=> 2-Oxoglutarate. 2,5-Dioxopentanoate + NADP+ + H2O <=> 2-Oxoglutarate + NADPH + H+ (R00264, EC 1.2.1.3). Catalysed by aldehyde dehydrogenase (NAD+): HUB98_02765, HUB98_03615.
* 1,6-Anhydro-N-acetyl-beta-muramate <=> N-Acetylmuramic acid 6-phosphate. ATP + 1,6-Anhydro-N-acetyl-beta-muramate + H2O <=> ADP + N-Acetylmuramic acid 6-phosphate (R12755, EC 2.7.1.170). Catalysed by anhydro-N-acetylmuramic acid kinase: HUB98_18880.
* alpha-D-Glucose 6-phosphate <=> D-Glucose 1-phosphate. D-Glucose 1-phosphate <=> alpha-D-Glucose 6-phosphate (R00959, EC 5.4.2.2). Catalysed by phosphoglucomutase: HUB98_14310.
* Pectin <=> Pectate. Pectin + n H2O <=> n Methanol + Pectate (R02362, EC 3.1.1.11). Catalysed by pectinesterase: HUB98_16035.
* Dihydrolipoylprotein <=> Enzyme N6-(dihydrolipoyl)lysine. Dihydrolipoylprotein + Lipoyl-carrier protein E2 <=> Glycine cleavage system H + Enzyme N6-(dihydrolipoyl)lysine (R12432, EC 2.3.1.204). Catalysed by lipoyl-[GcvH]:protein N-lipoyltransferase: HUB98_20555.
* L-Arogenate <=> L-Phenylalanine. L-Arogenate <=> L-Phenylalanine + H2O + CO2 (R00691, EC 4.2.1.51). Catalysed by prephenate dehydratase: pheA.
* L-Glutamate 5-semialdehyde <=> L-Glutamate. L-Glutamate 5-semialdehyde + NADP+ + H2O <=> L-Glutamate + NADPH + H+ (R13148, EC 1.2.1.88). Catalysed by 1-pyrroline-5-carboxylate dehydrogenase: pruA (HUB98_22555).
* UDP-N-acetyl-alpha-D-glucosamine <=> UDP-N-acetyl-D-mannosamine (R00420, EC 5.1.3.14). Catalysed by UDP-N-acetylglucosamine 2-epimerase (non-hydrolysing): wecB (HUB98_11290), wecB (HUB98_14415).
* Hexadecanoic acid <=> Palmitoyl-CoA. ATP + Hexadecanoic acid + CoA <=> AMP + Palmitoyl-CoA + Diphosphate (R01280, EC 6.2.1.3). Catalysed by long-chain-fatty-acid---CoA ligase: HUB98_21070, HUB98_24305.
* D-Ribose 5-phosphate <=> 5-Phospho-alpha-D-ribose 1-diphosphate. ATP + D-Ribose 5-phosphate <=> AMP + 5-Phospho-alpha-D-ribose 1-diphosphate (R01049, EC 2.7.6.1). Catalysed by ribose-phosphate pyrophosphokinase: HUB98_17275, HUB98_17875.
* D-Ribose 5-phosphate + D-Glyceraldehyde 3-phosphate + L-Glutamine <=> Pyridoxal phosphate. D-Ribose 5-phosphate + D-Glyceraldehyde 3-phosphate + L-Glutamine <=> Pyridoxal phosphate + L-Glutamate + 3 H2O + Orthophosphate (R10089, EC 4.3.3.6). Catalysed by pyridoxal 5'-phosphate synthase pdxS subunit: pdxS (HUB98_17505); pyridoxal 5'-phosphate synthase pdxT subunit: pdxT (HUB98_17510).
* 2-Oxoadipate <=> Glutaryl-CoA. 2-Oxoadipate + CoA + NAD+ <=> Glutaryl-CoA + CO2 + NADH + H+ (R01933, EC 1.2.1.-). Catalysed by dihydrolipoyl dehydrogenase: lpdA; 2-oxoglutarate dehydrogenase E2 component (dihydrolipoamide succinyltransferase): odhB.
* Presqualene diphosphate <=> 4,4'-Diapophytoene. Presqualene diphosphate <=> 4,4'-Diapophytoene + Diphosphate (R09793, EC 2.5.1.96). Catalysed by 4,4'-diapophytoene synthase: HUB98_14530.
* 4,4'-Diapophytoene <=> 4,4'-Diaponeurosporene. 4,4'-Diapophytoene + 3 FAD <=> 4,4'-Diaponeurosporene + 3 FADH2 (R07653, EC 1.3.8.2). Catalysed by 4,4'-diapophytoene desaturase: crtI (HUB98_14540).
* Malonyl-[acyl-carrier protein] + Hexadecanoyl-[acp] <=> 3-Oxostearoyl-[acp]. Hexadecanoyl-[acp] + Malonyl-[acyl-carrier protein] <=> 3-Oxostearoyl-[acp] + Acyl-carrier protein + CO2 (R07762, EC 2.3.1.179). Catalysed by 3-oxoacyl-[acyl-carrier-protein] synthase II: fabF.
* 3-Oxostearoyl-[acp] <=> (3R)-3-Hydroxyoctadecanoyl-[acyl-carrier protein]. 3-Oxostearoyl-[acp] + NADPH + H+ <=> (3R)-3-Hydroxyoctadecanoyl-[acyl-carrier protein] + NADP+ (R07763, EC 1.1.1.100). Catalysed by 3-oxoacyl-[acyl-carrier protein] reductase: HUB98_02030, HUB98_02725, HUB98_10595, HUB98_11835, HUB98_14695, HUB98_16315, fabG.
* (3R)-3-Hydroxyoctadecanoyl-[acyl-carrier protein] <=> (2E)-Octadecenoyl-[acp]. (3R)-3-Hydroxyoctadecanoyl-[acyl-carrier protein] <=> (2E)-Octadecenoyl-[acp] + H2O (R07764, EC 2.3.1.-, 4.2.1.-). Catalysed by 3-hydroxyacyl-[acyl-carrier-protein] dehydratase: fabZ.
* Octanoic acid <=> [Lipoyl-carrier protein E2]-N6-octanoyl-L-lysine. ATP + Octanoic acid + Lipoyl-carrier protein E2 <=> [Lipoyl-carrier protein E2]-N6-octanoyl-L-lysine + AMP + Diphosphate (R12429, EC 6.3.1.20). Catalysed by lipoate---protein ligase: HUB98_23880.
* Retinol <=> Retinal. Retinol + NAD+ <=> Retinal + NADH + H+ (R02124, EC 1.1.1.1). Catalysed by alcohol dehydrogenase, propanol-preferring: adhP (HUB98_09505).
* CoA <=> Acyl-carrier protein. CoA + Apo-[acyl-carrier protein] <=> Adenosine 3',5'-bisphosphate + Acyl-carrier protein (R01625, EC 2.7.8.7, 2.7.8.-). Catalysed by holo-[acyl-carrier protein] synthase: acpS (HUB98_20495); 4'-phosphopantetheinyl transferase: HUB98_16120.
* Acetoacetyl-CoA <=> (S)-3-Hydroxybutanoyl-CoA. (S)-3-Hydroxybutanoyl-CoA + NADP+ <=> Acetoacetyl-CoA + NADPH + H+ (R01976, EC 1.1.1.157). Catalysed by 3-hydroxybutyryl-CoA dehydrogenase: HUB98_04760, HUB98_08835.
* Crotonoyl-CoA <=> Butanoyl-CoA. Butanoyl-CoA + NAD+ <=> Crotonoyl-CoA + NADH + H+ (R01171, EC 1.3.1.44). Catalysed by enoyl-[acyl-carrier protein] reductase / trans-2-enoyl-CoA reductase (NAD+): HUB98_10220.
* Propanoyl-CoA <=> Propanoyl phosphate. Propanoyl-CoA + Orthophosphate <=> Propanoyl phosphate + CoA (R00921, EC 2.3.1.8). Catalysed by putative phosphotransacetylase: HUB98_28375.
* Propanoyl-CoA <=> Enzyme N6-(S-propyldihydrolipoyl)lysine. Propanoyl-CoA + Enzyme N6-(dihydrolipoyl)lysine <=> CoA + Enzyme N6-(S-propyldihydrolipoyl)lysine (R10998, EC 2.3.1.168). Catalysed by 2-oxoisovalerate dehydrogenase E2 component (dihydrolipoyl transacylase): HUB98_06700.
* Fumarate <=> L-Aspartate. L-Aspartate <=> Fumarate + Ammonia (R00490, EC 4.3.1.1). Catalysed by aspartate ammonia-lyase: HUB98_22565.
* L-Glutamate <=> L-Glutamine. L-Glutamine + H2O <=> L-Glutamate + Ammonia (R00256, EC 3.5.1.2, 6.3.5.5). Catalysed by glutaminase: glsA (HUB98_07350); carbamoyl-phosphate synthase large subunit: carB; carbamoyl-phosphate synthase small subunit: carA; phosphoribosylformylglycinamidine synthase subunit PurQ / glutaminase: purQ.
* 2-Oxoglutaramate <=> 2-Oxoglutarate. 2-Oxoglutaramate + H2O <=> 2-Oxoglutarate + Ammonia (R00269, EC 3.5.1.3). Catalysed by omega-amidase: HUB98_04690.
* L-Glutamate <=> D-Glutamate (R00260, EC 5.1.1.3). Catalysed by glutamate racemase: murI (HUB98_25005), racE (HUB98_26905).
* 2-Oxoglutarate <=> L-Glutamate. 2 L-Glutamate + NADP+ <=> L-Glutamine + 2-Oxoglutarate + NADPH + H+ (R00114, EC 1.4.1.13). Catalysed by glutamate synthase (NADPH) large chain: gltB; glutamate synthase (NADPH) small chain: HUB98_03390.
* L-Glutamate <=> (S)-1-Pyrroline-5-carboxylate. (S)-1-Pyrroline-5-carboxylate + NAD+ + 2 H2O <=> L-Glutamate + NADH + H+ (R00707, EC 1.2.1.88). Catalysed by 1-pyrroline-5-carboxylate dehydrogenase: pruA.
* L-erythro-4-Hydroxyglutamate <=> L-1-Pyrroline-3-hydroxy-5-carboxylate. L-1-Pyrroline-3-hydroxy-5-carboxylate + NAD+ + 2 H2O <=> L-erythro-4-Hydroxyglutamate + NADH + H+ (R04444, EC 1.2.1.88). Catalysed by 1-pyrroline-5-carboxylate dehydrogenase: pruA.
* L-erythro-4-Hydroxyglutamate <=> L-1-Pyrroline-3-hydroxy-5-carboxylate. L-1-Pyrroline-3-hydroxy-5-carboxylate + NADP+ + 2 H2O <=> L-erythro-4-Hydroxyglutamate + NADPH + H+ (R04445, EC 1.2.1.88). Catalysed by 1-pyrroline-5-carboxylate dehydrogenase: pruA.
* L-erythro-4-Hydroxyglutamate <=> L-4-Hydroxyglutamate semialdehyde. L-erythro-4-Hydroxyglutamate + NADH + H+ <=> L-4-Hydroxyglutamate semialdehyde + NAD+ + H2O (R05051, EC 1.2.1.88). Catalysed by 1-pyrroline-5-carboxylate dehydrogenase: pruA.
* Pyridoxine <=> Pyridoxine phosphate. ATP + Pyridoxine <=> ADP + Pyridoxine phosphate (R01909, EC 2.7.1.35). Catalysed by pyridoxine kinase: thiD (HUB98_13035).
* Glycine <=> L-2-Amino-3-oxobutanoic acid. Acetyl-CoA + Glycine <=> CoA + L-2-Amino-3-oxobutanoic acid (R00371, EC 2.3.1.29). Catalysed by glycine C-acetyltransferase: HUB98_02530.
* Glycine <=> L-Threonine. L-Threonine <=> Glycine + Acetaldehyde (R00751, EC 4.1.2.48). Catalysed by threonine aldolase: HUB98_01015.
* Hydrogen cyanide <=> Ammonia. Hydrogen cyanide + 2 H2O <=> Ammonia + Formate (R00152, EC 3.5.5.-). Catalysed by cyanide dihydratase: HUB98_20170.
* Ammonia <=> Hydroxylamine. Ammonia + NAD+ + H2O <=> Hydroxylamine + NADH + H+ (R00143, EC 1.7.99.1). Catalysed by hydroxylamine reductase: hcp (HUB98_09580).
* Acetate <=> Acetyl adenylate. ATP + Acetate <=> Diphosphate + Acetyl adenylate (R00316, EC 6.2.1.1). Catalysed by acetyl-CoA synthetase: HUB98_00470, acsA.
* Acetyl adenylate <=> Acetyl-CoA. Acetyl adenylate + CoA <=> AMP + Acetyl-CoA (R00236, EC 6.2.1.1). Catalysed by acetyl-CoA synthetase: HUB98_00470, acsA.
* Acetaldehyde <=> Acetate. Acetaldehyde + NAD+ + H2O <=> Acetate + NADH + H+ (R00710, EC 1.2.1.3). Catalysed by aldehyde dehydrogenase (NAD+): HUB98_02765, HUB98_03615.
* alpha-D-Ribose 1,2-cyclic phosphate 5-phosphate <=> D-Ribose 1,5-bisphosphate. alpha-D-Ribose 1,2-cyclic phosphate 5-phosphate + H2O <=> D-Ribose 1,5-bisphosphate (R10205, EC 3.1.4.55). Catalysed by phosphoribosyl 1,2-cyclic phosphate phosphodiesterase: HUB98_23825.
* Pyruvate <=> Acetyl-CoA. Acetyl-CoA + Formate <=> CoA + Pyruvate (R00212, EC 2.3.1.54). Catalysed by formate C-acetyltransferase: pflB (HUB98_06985).
* Pyruvate <=> (S)-Lactate. (S)-Lactate + NAD+ <=> Pyruvate + NADH + H+ (R00703, EC 1.1.1.27). Catalysed by L-lactate dehydrogenase: HUB98_03160, HUB98_19840.
* Pyruvate <=> L-Cysteine. L-Cysteine + H2O <=> Hydrogen sulfide + Pyruvate + Ammonia (R00782, EC 4.4.1.13). Catalysed by cysteine-S-conjugate beta-lyase: HUB98_25410; cysteine-S-conjugate beta-lyase: HUB98_07860, HUB98_22400.
* L-Cystine <=> Thiocysteine. L-Cystine + H2O <=> Pyruvate + Ammonia + Thiocysteine (R02408, EC 4.4.1.13). Catalysed by cysteine-S-conjugate beta-lyase: HUB98_25410; cysteine-S-conjugate beta-lyase: HUB98_07860, HUB98_22400.
* D-Alanine <=> D-Alanyl-D-alanine. ATP + 2 D-Alanine <=> ADP + Orthophosphate + D-Alanyl-D-alanine (R01150, EC 6.3.2.4). Catalysed by D-alanine-D-alanine ligase: HUB98_16135, HUB98_20640.
* Pyruvate <=> Mercaptopyruvate. Mercaptopyruvate + Thioredoxin <=> Hydrogen sulfide + Pyruvate + Thioredoxin disulfide (R03105, EC 2.8.1.2). Catalysed by thiosulfate/3-mercaptopyruvate sulfurtransferase: HUB98_09395.
* Pyruvate <=> Acetate. Pyruvate + Ubiquinone + H2O <=> Acetate + Ubiquinol + CO2 (R03145, EC 1.2.5.1). Catalysed by pyruvate dehydrogenase (quinone): poxB (HUB98_02720).
* L-Cysteine + [Enzyme]-cysteine <=> [Enzyme]-S-sulfanylcysteine. [Enzyme]-cysteine + L-Cysteine <=> [Enzyme]-S-sulfanylcysteine + L-Alanine (R07460, EC 2.8.1.7). Catalysed by cysteine desulfurase: HUB98_08320, HUB98_10560.
* Taurine <=> Sulfoacetaldehyde. Taurine + Pyruvate <=> Sulfoacetaldehyde + L-Alanine (R05652, EC 2.6.1.77). Catalysed by taurine-pyruvate aminotransferase: HUB98_14615.
* Phosphoenolpyruvate <=> Pyruvate. Nucleoside triphosphate + Pyruvate <=> NDP + Phosphoenolpyruvate (R02320, EC 2.7.1.40). Catalysed by pyruvate kinase: pyk.
* Oxaloacetate <=> L-Aspartate. L-Aspartate + H2O + Oxygen <=> Oxaloacetate + Ammonia + Hydrogen peroxide (R00357, EC 1.4.3.16). Catalysed by L-aspartate oxidase: nadB.
* L-Threonine O-3-phosphate <=> D-1-Aminopropan-2-ol O-phosphate. L-Threonine O-3-phosphate <=> D-1-Aminopropan-2-ol O-phosphate + CO2 (R06530, EC 4.1.1.81). Catalysed by threonine-phosphate decarboxylase: HUB98_23885.
